One subsystem of AGORA2 Escherichia coli DEC6E, a genome-scale metabolic model of Escherichia coli DEC6E, version 2.01: 8 reactions and 16 genes.

reaction | equation | compartment | EC | gene rule | PMID
Aminobutyraldehyde Dehydrogenase | 4-Aminobutanal + H2O + NAD+ => 4-Aminobutanoate + 2 H+ + NADH | cytosol | 1.2.1.-, 1.2.1.19, 1.2.1.3 | (WP_000183980.1 or WP_001422901.1 or WP_000153502.1) or BB92_RS15695 or (WP_000799956.1 or BB92_RS05465) or BB92_RS15835 | -
4-Aminobutyraldehyde:nad[c]+ oxidoreductase | 4-Aminobutanal + H2O + NADP+ <=> 4-Aminobutanoate + 2 H+ + NADPH | cytosol | 1.2.1.3 | WP_000183980.1 or WP_000153502.1 or WP_001422901.1 | -
Aspartate 1-Decarboxylase | L-aspartate + H+ => beta-alanine + CO2 | cytosol | 4.1.1.11, 4.1.1.15 | 868164.3.82.peg | -
beta-Alanyl-N(pai)-methyl-L-histidine hydrolase | Anserine + H2O <=> 3-Methylhistidine + beta-alanine | cytosol | - | WP_000444561.1 | -
N-(D-1-carboxyethyl)-beta-alanine:NAD+ oxidoreductase(beta-alanine-forming) | beta-Alanopine + H2O + NAD+ <=> beta-alanine + H+ + NADH + Pyruvate | cytosol | - | BB92_RS00190 or WP_000624375.1 | -
N-Acetyl-beta-alanine amidohydrolase | H2O + N-Acetyl-beta-alanine <=> Acetate + beta-alanine | cytosol | - | WP_000271153.1 or BB92_RS19980 or WP_001326623.1 | -
beta-Alanyl-CoA cmmonia-lyase | beta-Alanyl-CoA <=> H+ + Ammonium + acryloyl-CoA(4-) | cytosol | - | BB92_RS02625 or WP_001230087.1 | -
Beta-Aminopropion Aldehyde:NAD+ Oxidoreductase | beta-Aminopropion aldehyde + H2O + NAD+ => beta-alanine + 2 H+ + NADH | cytosol | - | (WP_001422901.1 or WP_000153502.1 or WP_000183980.1) or BB92_RS15835 | -

Subsystem: Beta-alanine metabolism